Thiamine Metabolism in Mycobacterium tuberculosis H37Rv
Subsystem of iNJ661m_SBML_xml (wbryant/incognito), a genome-scale metabolic model of Mycobacterium tuberculosis H37Rv. It holds 3 reactions and 3 genes.

1. phosphomethylpyrimidine kinase (PMPK), EC 2.7.4.7
   4-Amino-2-methyl-5-phosphomethylpyrimidine + ATP => 2-Methyl-4-amino-5-hydroxymethylpyrimidine-diphosphate + ADP  (cytoplasm)
   Genes: thiD

2. thiamine phosphate diphosphorylase (TMPPP), EC 2.5.1.3
   2-Methyl-4-amino-5-hydroxymethylpyrimidine-diphosphate + 4-Methyl-5-2-phosphoethyl-thiazole + H => Diphosphate + Thiamin-monophosphate  (cytoplasm)
   Genes: thiE

3. thiamine phosphate kinase (TMPKr)
   ATP + Thiamin-monophosphate <=> ADP + Thiamine-diphosphate  (cytoplasm)
   Genes: thiL

Genes: thiD, thiL, thiE